Arginine and proline metabolism in Bacillus cereus VD142
Subsystem of AGORA2 Bacillus cereus VD142, a genome-scale metabolic model of Bacillus cereus VD142, version 2.01. It holds 50 reactions and 91 genes.

1. 5-deoxyadenosine nuclosidase (5DOAN)
   5-Deoxyadenosine + Water => 5-deoxyribose + Adenine  (cytosol)

2. acetylornithine transaminase (ACOTA), EC 2.6.1.11
   N(2)-acetyl-L-ornithine + 2-Oxoglutarate <=> 2-acetamido-5-oxopentanoate + L-glutamate  (cytosol)
   Genes: 718224.3.3357_7.peg

3. glutamate 5-kinase (GLU5K), EC 2.7.2.11
   ATP + L-glutamate => ADP + L-Glutamate 5-phosphate  (cytosol)
   Genes: 718224.3.375.peg

4. Glutamate-5-semialdehyde dehydrogenase, reversible (G5SDr), EC 1.2.1.41
   L-Glutamate 5-phosphate + proton + Nicotinamide adenine dinucleotide phosphate - reduced <=> L-Glutamate 5-semialdehyde + Nicotinamide adenine dinucleotide phosphate + hydrogenphosphate  (cytosol)
   Genes: 718224.3.376.peg

5. ornithine transacetylase (ORNTAC), EC 2.3.1.35
   N(2)-acetyl-L-ornithine + L-glutamate <=> N-acetyl-L-glutamate(2-) + Ornithine  (cytosol)
   Genes: 718224.3.1091_17.peg

6. acetylglutamate kinase (ACGK), EC 2.7.2.8
   N-acetyl-L-glutamate(2-) + ATP => N-acetyl-L-gamma-glutamyl phosphate(3-) + ADP  (cytosol)
   Genes: 718224.3.3356_19_1.peg

7. L-Arginine:glycine amidinotransferase (ARGAMDTR)
   4-Aminobutanoate + L-arginine <=> 4-Guanidinobutanoate + Ornithine  (cytosol)
   Genes: IC3_RS25285

8. 4-Guanidinobutanoate amidinohydrolase (4GBTAH)
   4-Guanidinobutanoate + Water <=> 4-Aminobutanoate + Urea  (cytosol)
   Genes: IC3_RS14830

9. urease (UREA), EC 3.5.1.5
   Water + 2 proton + Urea => Carbon dioxide + 2 Ammonium  (cytosol)
   Genes: (IC3_RS10190 and IC3_RS10185 and IC3_RS10195) or ((IC3_RS10165 or WP_002087810.1) and (WP_000582803.1 or IC3_RS10180) and (WP_002087813.1 or IC3_RS10175) and (WP_000594929.1 or IC3_RS10170))

10. ornithine cyclodeaminase (ORNCD), EC 4.3.1.12
   Ornithine => Ammonium + L-proline  (cytosol)
   Genes: 718224.3.2388.peg

11. L-ProlineNADP+ 5-oxidoreductase (P5CRyr), EC 1.5.1.2
   Nicotinamide adenine dinucleotide phosphate + L-proline <=> 1-Pyrroline-5-carboxylate + 2 proton + Nicotinamide adenine dinucleotide phosphate - reduced  (cytosol)
   Genes: (WP_002066991.1 or IC3_RS27280 or WP_002091431.1 or WP_002084839.1 or IC3_RS17720 or IC3_RS13135) or IC3_RS14075

12. L-Proline,2-oxoglutarate:oxygen oxidoreductase (4-hydroxylating) (PAOOX), EC 1.14.11.2
   2-Oxoglutarate + O2 + L-proline => trans-4-hydroxy-L-proline + Carbon dioxide + Succinate  (cytosol)
   Genes: IC3_RS13630

13. trans-4-Hydroxy-L-proline 2-epimerase (4HPROI), EC 5.1.1.8
   trans-4-hydroxy-L-proline <=> cis-4-Hydroxy-D-proline  (cytosol)
   Genes: IC3_RS18515

14. cis-4-Hydroxy-D-proline:oxygen oxidoreductase (deaminating) (4HPROOX), EC 1.4.3.3
   cis-4-Hydroxy-D-proline + O2 => 1-Pyrroline-4-hydroxy-2-carboxylate + Hydrogen peroxide + proton  (cytosol)
   Genes: IC3_RS18510

15. 1-Pyrroline-4-hydroxy-2-carboxylate aminohydrolase (decyclizing) (1P4H2CBXLAH), EC 3.5.4.22
   1-Pyrroline-4-hydroxy-2-carboxylate + Water + proton <=> 2,5-Dioxopentanoate + Ammonium  (cytosol)
   Genes: IC3_RS18525 or IC3_RS13005

16. Proline dehydrogenase (trans-4-Hydroxy-L-proline) (PROD3), EC 1.5.99.8
   trans-4-hydroxy-L-proline + Flavin adenine dinucleotide oxidized <=> L-1-Pyrroline-3-hydroxy-5-carboxylate + Flavin adenine dinucleotide reduced + proton  (cytosol)
   Genes: IC3_RS21970

17. L-ProlineNAD+ 5-Oxidoreductase (PRO1x), EC 1.5.1.2, 1.5.99.8
   Nicotinamide adenine dinucleotide + L-proline => 1-Pyrroline-5-carboxylate + 2 proton + Nicotinamide adenine dinucleotide - reduced  (cytosol)
   Genes: WP_002066991.1 or IC3_RS27280 or WP_002091431.1 or IC3_RS17720 or WP_002084839.1 or IC3_RS13135

18. Proline Dehydrogenase (PROD2), EC 1.5.-.-, 1.5.99.8
   Flavin adenine dinucleotide oxidized + L-proline => 1-Pyrroline-5-carboxylate + Flavin adenine dinucleotide reduced + proton  (cytosol)
   Genes: IC3_RS21970

19. proline racemase (PROLR), EC 5.1.1.4
   L-proline <=> D-proline  (cytosol)
   Genes: (WP_002085055.1 or WP_002087316.1) or IC3_RS18515

20. ornithine transaminase (ORNTA), EC 2.6.1.13
   2-Oxoglutarate + Ornithine => L-Glutamate 5-semialdehyde + L-glutamate  (cytosol)
   Genes: IC3_RS01850

21. Adenosylmethionine Decarboxylase (ADMDC), EC 4.1.1.50
   S-Adenosyl-L-methionine + proton => S-Adenosylmethioninamine + Carbon dioxide  (cytosol)
   Genes: IC3_RS15210

22. allophanate hydrolase (ALPHNH), EC 3.5.1.54
   Allophanate + Water + 3 proton => 2 Carbon dioxide + 2 Ammonium  (cytosol)
   Genes: IC3_RS17390 and IC3_RS17395

23. amidase (AMID), EC 3.5.1.4
   4-Guanidinobutanamide + Water => 4-Guanidinobutanoate + Ammonium  (cytosol)
   Genes: IC3_RS12615

24. amidase (AMID2), EC 3.5.1.4
   Water + 2-Phenylacetamide => Ammonium + phenylacetate  (cytosol)
   Genes: IC3_RS12615

25. amidase (AMID4), EC 3.5.1.4
   Acetamide + Water => Acetate + Ammonium  (cytosol)
   Genes: IC3_RS12615

26. amidase (AMID5), EC 3.5.1.4
   Acrylamide + Water => acrylate + Ammonium  (cytosol)
   Genes: IC3_RS12615

27. Arginine deiminase (ARGDA), EC 3.5.3.6
   L-arginine + Water => L-citrulline + Ammonium  (cytosol)
   Genes: (WP_002091257.1 or IC3_RS26415 or WP_002090106.1 or IC3_RS23350) or (IC3_RS23350 or WP_002091257.1 or WP_002090106.1 or IC3_RS26415)

28. arginine decarboxylase (ARGDC), EC 4.1.1.19
   L-arginine + proton => agmatinium(2+) + Carbon dioxide  (cytosol)
   Genes: WP_002088329.1 or WP_002091595.1 or IC3_RS12250

29. Agmantine deiminase (AGMD), EC 3.5.3.12
   agmatinium(2+) + Water => N-Carbamoylputrescine + Ammonium  (cytosol)
   Genes: WP_002087676.1 or WP_002087667.1

30. agmatinase (AGMT), EC 3.5.3.11
   agmatinium(2+) + Water => Putrescine + Urea  (cytosol)
   Genes: IC3_RS20355 or WP_002089798.1

31. Spermidine:putrescine 4-aminobutyltransferase (PSCNABT)
   Putrescine + Spermidine <=> trimethylenediaminium + Homospermidine  (cytosol)
   Genes: (WP_002088637.1 or IC3_RS13730) or WP_002068601.1

32. Putrescine:putrescine 4-aminobutyltransferase (ammonia-forming) (PTRCABT)
   2 Putrescine <=> Homospermidine + Ammonium  (cytosol)
   Genes: IC3_RS13730 or WP_002088637.1

33. Putrescine Transaminase (PTRCTA), EC 2.6.1.29
   2-Oxoglutarate + Putrescine => 4-Aminobutanal + L-glutamate  (cytosol)
   Genes: WP_002086789.1 or IC3_RS02870

34. Carbamate kinase (CBMKr), EC 2.7.2.2
   ATP + Carbon dioxide + Ammonium <=> ADP + Carbamoyl phosphate + 2 proton  (cytosol)
   Genes: IC3_RS26430 or IC3_RS23335 or WP_002090110.1 or WP_002016692.1

35. N-acetylornithine carbamoyltransferase (ACOCT), EC 2.1.3.9
   N(2)-acetyl-L-ornithine + Carbamoyl phosphate => N-Acetyl-L-citrulline + hydrogenphosphate  (cytosol)
   Genes: WP_002087884.1 or IC3_RS10435

36. Creatinine iminohydrolase (CRTNIH)
   creatinine + Water + proton <=> N-Methylhydantoin + Ammonium  (cytosol)
   Genes: IC3_RS13015

37. L-Erythro-4-Hydroxyglutamate:2-Oxoglutarate Aminotransferase (EHGLAT), EC 2.6.1.1
   2-Oxoglutarate + erythro-4-hydroxy-L-glutamate(1-) => 4-hydroxy-2-oxoglutarate(2-) + L-glutamate  (cytosol)
   Genes: IC3_RS03800 or IC3_RS05705 or IC3_RS10930 or IC3_RS17525 or WP_002011860.1

38. gamma-glutamyl-gamma aminobutyric acid dehydrogenase (GGGABADr), EC 1.2.1.-
   gamma-glutamyl-gamma-butyraldehyde + Water + Nicotinamide adenine dinucleotide phosphate <=> gamma-glutamyl-gamma aminobutyric acid + 2 proton + Nicotinamide adenine dinucleotide phosphate - reduced  (cytosol)
   Genes: IC3_RS07535 or WP_002014577.1 or WP_002085641.1 or IC3_RS11165

39. gamma-glutamyl-gamma-aminobutyric acid hydrolase (GGGABAH), EC 3.5.1.94
   gamma-glutamyl-gamma aminobutyric acid + Water => 4-Aminobutanoate + L-glutamate  (cytosol)
   Genes: WP_033708406.1

40. Gamma-glutamyl-gamma aminobutyric acid dehydrogenase, NAD (GGGABARr), EC 1.2.1.-
   gamma-glutamyl-gamma-butyraldehyde + Water + Nicotinamide adenine dinucleotide <=> gamma-glutamyl-gamma aminobutyric acid + 2 proton + Nicotinamide adenine dinucleotide - reduced  (cytosol)
   Genes: WP_002085641.1 or WP_002014577.1 or IC3_RS07535 or IC3_RS11165

41. S-Adenosyl-L-methionine:[myelin-basic-protein]-arginine N-omega methyltransferase (MBPAOMT)
   S-Adenosyl-L-methionine + [Myeline basic protein] L-arginine <=> S-Adenosyl-L-homocysteine + proton + [Myeline basic protein] N(omega)-methyl-L-arginine  (cytosol)
   Genes: WP_002088635.1

42. methylthioadenosine nucleosidase (MTAN), EC 3.2.2.16
   5-Methylthioadenosine + Water => 5-Methylthio-D-ribose + Adenine  (cytosol)
   Genes: (IC3_RS14285 or IC3_RS18330 or IC3_RS18325 or IC3_RS08310 or WP_002084433.1) and (IC3_RS18330 or IC3_RS14285 or IC3_RS18325 or WP_002032255.1 or IC3_RS08310)

43. 5-methylthioribose kinase (MTRK), EC 2.7.1.100
   5-Methylthio-D-ribose + ATP => 5-Methylthio-5-deoxy-D-ribose 1-phosphate + ADP + proton  (cytosol)
   Genes: (IC3_RS12610 or IC3_RS26290) or (WP_002091297.1 or WP_002088407.1)

44. 5-Methylthioribose-1-Phosphate Isomerase (MTRI), EC 5.3.1.23
   5-Methylthio-5-deoxy-D-ribose 1-phosphate <=> 5-Methylthio-5-deoxy-D-ribulose 1-phosphate  (cytosol)
   Genes: IC3_RS26295 or IC3_RS12605

45. 5-Methylthio-5-Deoxy-D-Ribulose 1-Phosphate Dehydratase (MDRPD), EC 4.2.1.109
   5-Methylthio-5-deoxy-D-ribulose 1-phosphate => 2,3-diketo-5-methylthio-1-phosphopentane + Water  (cytosol)
   Genes: IC3_RS12635 or WP_002088412.1

46. Nitric Oxide Synthase (Intermediate Forming) (NOS1), EC 1.14.13.39
   L-arginine + proton + Nicotinamide adenine dinucleotide phosphate - reduced + O2 => Water + Nicotinamide adenine dinucleotide phosphate + N-(omega)-Hydroxyarginine  (cytosol)
   Genes: WP_002089906.1 or IC3_RS19990

47. N-(omega)-Hydroxyarginine,NADPH:oxygen oxidoreductase (nitric-oxide-forming) (NWHARGOX), EC 1.14.13.165
   Nicotinamide adenine dinucleotide phosphate - reduced + 2 N-(omega)-Hydroxyarginine + 2 O2 => 2 L-citrulline + 2 Water + proton + Nicotinamide adenine dinucleotide phosphate + 2 Nitric oxide  (cytosol)
   Genes: WP_002089906.1 or IC3_RS19990

48. Succinylarginine dihydrolase (SADH), EC 2.6.1.69
   2 Water + 2 proton + N2-Succinyl-L-arginine => Carbon dioxide + 2 Ammonium + N2-Succinyl-L-ornithine  (cytosol)
   Genes: IC3_RS26415 or WP_002090106.1 or WP_002091257.1 or IC3_RS23350

49. Spermidine acetyltransferase (SPMDAT1), EC 2.3.1.57
   Acetyl-CoA + Spermidine => N(1)-acetylspermidinium(2+) + Coenzyme A + proton  (cytosol)
   Genes: WP_002089510.1 or IC3_RS21620

50. Spermidine acetyltransferase (N8) (SPMDAT2), EC 2.3.1.57, 2.6.1.29
   Acetyl-CoA + Spermidine => Coenzyme A + proton + N(8)-acetylspermidinium(2+)  (cytosol)
   Genes: IC3_RS21620 or WP_002089510.1